Carbon fixation in photosynthetic organisms in Schizosaccharomyces pombe (strain 972 / ATCC 24843)
Subsystem of Path2Models BMID000000140858, a genome-scale metabolic model of Schizosaccharomyces pombe (strain 972 / ATCC 24843). It holds 15 reactions and 15 genes.
The model assigns no subsystems; reactions are grouped by the KEGG pathway of their KEGG reaction, so a group may be only a fragment of its pathway. Arrows are two-way because the pipeline did not curate directions.

reaction | equation | compartment | EC | gene rule | PMID
MNXR2184_i: D-fructose-1,6-bisphosphate D-glyceraldehyde-3-phosphate-lyase (glycerone-phosphate-forming) | D-fructofuranose 1,6-bisphosphate(4-) <=> D-glyceraldehyde 3-phosphate + glycerone phosphate | intracellular | 4.1.2.13 | fba1 | -
MNXR2549_i: D-glyceraldehyde-3-phosphate:NAD+ oxidoreductase (phosphorylating) | H(+) + NADH(2-) + 3-phosphonato-D-glyceroyl phosphate(4-) <=> D-glyceraldehyde 3-phosphate + NAD(+) + phosphate | intracellular | 1.2.1.12, 1.2.1.13, 1.2.1.59 | tdh1 or gpd3 | -
MNXR5115_i: D-glyceraldehyde-3-phosphate aldose-ketose-isomerase | glycerone phosphate <=> D-glyceraldehyde 3-phosphate | intracellular | 5.3.1.1 | tpi1 | -
MNXR56324_i: Sedoheptulose-7-phosphate:D-glyceraldehyde-3-phosphate glycolaldehyde transferase | sedoheptulose 7-phosphate(2-) + D-glyceraldehyde 3-phosphate <=> D-xylulose 5-phosphate(2-) + D-ribose 5-phosphate | intracellular | 2.2.1.1 | tkt1 | -
MNXR55894_i: D-ribose-5-phosphate aldose-ketose-isomerase | D-ribulose 5-phosphate(2-) <=> D-ribose 5-phosphate | intracellular | 5.3.1.20, 5.3.1.6 | rki1 | -
MNXR4653_i: D-Ribulose-5-phosphate 3-epimerase | D-xylulose 5-phosphate(2-) <=> D-ribulose 5-phosphate(2-) | intracellular | 5.1.3.1 | rpe1 | -
MNXR35646_i: D-Fructose 6-phosphate:D-glyceraldehyde-3-phosphate glycolaldehyde transferase | D-xylulose 5-phosphate(2-) + D-erythrose 4-phosphate(2-) <=> D-glyceraldehyde 3-phosphate + beta-D-fructofuranose 6-phosphate(2-) | intracellular | 2.2.1.1 | tkt1 | -
MNXR2550_i: D-glyceraldehyde-3-phosphate:NADP+ oxidoreductase (phosphorylating) | H(+) + 3-phosphonato-D-glyceroyl phosphate(4-) + NADPH <=> NADP(+) + D-glyceraldehyde 3-phosphate + phosphate | intracellular | 1.2.1.13, 1.2.1.59 | tdh1 or gpd3 | -
MNXR39683_i: D-Fructose-1,6-bisphosphate 1-phosphohydrolase | H2O + D-fructofuranose 1,6-bisphosphate(4-) <=> beta-D-fructofuranose 6-phosphate(2-) + phosphate | intracellular | 3.1.3.11 | fbp1 or pfk1 | -
MNXR3464_i: (S)-malate:NAD+ oxidoreductase | H(+) + NADH(2-) + oxaloacetate <=> NAD(+) + (S)-malate | intracellular | 1.1.1.299, 1.1.1.37, 1.1.1.38 | mdh1 | -
MNXR3470_i: (S)-malate:NAD+ oxidoreductase (decarboxylating) | NAD(+) + (S)-malate <=> NADH(2-) + CO(2) + pyruvate | intracellular | 1.1.1.38, 1.1.1.39, 1.1.1.40, 4.1.1.3 | mae2 | -
MNXR32635_i: L-Alanine:2-oxoglutarate aminotransferase | pyruvate + L-glutamate <=> 2-oxoglutarate + L-alanine zwitterion | intracellular | 2.6.1.2 | alt1 or caa1 or maa1 | -
MNXR32641_i: L-Aspartate:2-oxoglutarate aminotransferase | oxaloacetate + L-glutamate <=> 2-oxoglutarate + L-aspartate(1-) | intracellular | 2.6.1.1 | caa1 or maa1 or alt1 | -
MNXR2186_i: Sedoheptulose 1,7-bisphosphate D-glyceraldehyde-3-phosphate-lyase | D-erythrose 4-phosphate(2-) + glycerone phosphate <=> sedoheptulose 1,7-bisphosphate(4-) | intracellular | 4.1.2.-, 4.1.2.13 | fba1 | -
MNXR4189_i: ATP:3-phospho-D-glycerate 1-phosphotransferase | 3-phosphonato-D-glyceroyl phosphate(4-) + ADP <=> 3-phospho-D-glycerate + ATP | intracellular | 2.7.2.3 | pgk1 | -